Tyrosine, Tryptophan, and Phenylalanine Metabolism in an organism or community that the file does not name
Subsystem of P1_A9 (Mvgnu/glyclact), a genome-scale metabolic model of an organism or community that the file does not name. It holds 20 reactions and 23 genes.
The model file names no subsystems; reactions are grouped by the subsystem or pathway that their identifiers have in BiGG, VMH, KEGG or MetaCyc, so a group may be only a fragment of its pathway.

1. 3-deoxy-D-arabino-heptulosonate 7-phosphate synthetase (DDPA), EC 2.5.1.54
   D-Erythrose 4-phosphate + H2O + Phosphoenolpyruvate => 2-Dehydro-3-deoxy-D-arabino-heptonate 7-phosphate + Phosphate  (cytosol)
   Genes: OCCDPDAO_05052
   Rhea 14717, 14718; KEGG R01826; MetaNetX MNXR97218

2. 3-dehydroquinate synthase (DHQS), EC 4.2.3.4
   2-Dehydro-3-deoxy-D-arabino-heptonate 7-phosphate => 3-Dehydroquinate + Phosphate  (cytosol)
   Genes: OCCDPDAO_00363 or OCCDPDAO_01005
   Rhea 21968, 21969; KEGG R03083; MetaNetX MNXR97447

3. 3-dehydroquinate dehydratase, irreversible (DHQTi), EC 4.2.1.10
   3-Dehydroquinate => 3-Dehydroshikimate + H2O  (cytosol)
   Genes: OCCDPDAO_00969 or OCCDPDAO_03582 or OCCDPDAO_04556
   Rhea 21096, 21097; KEGG R03084; MetaNetX MNXR97449

4. Shikimate dehydrogenase (SHK3Dr), EC 1.1.1.25, 1.1.1.282
   3-Dehydroshikimate + H+ + Nicotinamide adenine dinucleotide phosphate - reduced <=> Nicotinamide adenine dinucleotide phosphate + Shikimate  (cytosol)
   Genes: OCCDPDAO_01106
   Rhea 17737, 17738; KEGG R02413; MetaNetX MNXR104378

5. Shikimate kinase (SHKK), EC 2.7.1.71
   ATP + Shikimate => ADP + H+ + Shikimate 5-phosphate  (cytosol)
   Genes: OCCDPDAO_01005 or OCCDPDAO_04012
   Rhea 13121, 13122; KEGG R02412; MetaNetX MNXR104379

6. 3-phosphoshikimate 1-carboxyvinyltransferase (PSCVT), EC 2.5.1.19
   Phosphoenolpyruvate + Shikimate 5-phosphate <=> 5-O-(1-Carboxyvinyl)-3-phosphoshikimate + Phosphate  (cytosol)
   Genes: OCCDPDAO_05057
   Rhea 21256, 21257; KEGG R03460; MetaNetX MNXR103226

7. Chorismate synthase (CHORS), EC 4.2.3.5
   5-O-(1-Carboxyvinyl)-3-phosphoshikimate => Chorismate + Phosphate  (cytosol)
   Genes: OCCDPDAO_00364
   Rhea 21020, 21021; KEGG R01714; MetaNetX MNXR96709

8. Anthranilate synthase (ANS), EC 4.1.3.27
   Chorismate + L-Glutamine => Anthranilate + L-Glutamate + H+ + Pyruvate  (cytosol)
   Genes: OCCDPDAO_03515 or OCCDPDAO_05473 or (OCCDPDAO_03515 and OCCDPDAO_03516)
   Rhea 21732, 21733; KEGG R00986; MetaNetX MNXR95843

9. Anthranilate phosphoribosyltransferase (ANPRT), EC 2.4.2.18
   Anthranilate + 5-Phospho-alpha-D-ribose 1-diphosphate => Diphosphate + N-(5-Phospho-D-ribosyl)anthranilate  (cytosol)
   Genes: OCCDPDAO_03514 or OCCDPDAO_03515
   Rhea 11768, 11769; KEGG R01073; MetaNetX MNXR95842

10. Phosphoribosylanthranilate isomerase (irreversible) (PRAIi), EC 5.3.1.24
   N-(5-Phospho-D-ribosyl)anthranilate => 1-(2-Carboxyphenylamino)-1-deoxy-D-ribulose 5-phosphate  (cytosol)
   Genes: OCCDPDAO_03512
   Rhea 21540, 21541; KEGG R03509; MetaNetX MNXR103156

11. Indole-3-glycerol-phosphate synthase (IGPS), EC 4.1.1.48
   1-(2-Carboxyphenylamino)-1-deoxy-D-ribulose 5-phosphate + H+ => C'-(3-Indolyl)-glycerol 3-phosphate + CO2 + H2O  (cytosol)
   Genes: OCCDPDAO_03513
   Rhea 23476, 23477; KEGG R03508; MetaNetX MNXR100814

12. Tryptophan synthase (indoleglycerol phosphate) (TRPS1), EC 4.2.1.20
   C'-(3-Indolyl)-glycerol 3-phosphate + L-Serine => Glyceraldehyde 3-phosphate + H2O + L-Tryptophan  (cytosol)
   Genes: OCCDPDAO_03511 or (OCCDPDAO_03510 and OCCDPDAO_03511)
   Rhea 10532, 10533; KEGG R02722; MetaNetX MNXR104343

13. Tryptophan synthase (indoleglycerol phosphate) (TRPS3), EC 4.1.2.8, 4.2.1.20
   C'-(3-Indolyl)-glycerol 3-phosphate => Glyceraldehyde 3-phosphate + Indole  (cytosol)
   Genes: OCCDPDAO_03510 or OCCDPDAO_03511 or (OCCDPDAO_03510 and OCCDPDAO_03511)
   Rhea 14081, 14082; KEGG R02340; MetaNetX MNXR99889

14. Tryptophan synthase (indole) (TRPS2), EC 4.2.1.122, 4.2.1.20
   Indole + L-Serine => H2O + L-Tryptophan  (cytosol)
   Genes: OCCDPDAO_03511 or (OCCDPDAO_03510 and OCCDPDAO_03511)
   Rhea 26434, 26435; KEGG R00674; MetaNetX MNXR104946

15. Phenylalanine transaminase (PHETA1), EC 2.6.1.1, 2.6.1.5, 2.6.1.57, 2.6.1.9
   2-Oxoglutarate + L-Phenylalanine <=> L-Glutamate + Phenylpyruvate  (cytosol)
   Genes: OCCDPDAO_00362 or OCCDPDAO_05055
   Rhea 25152, 25153; KEGG R00694; MetaNetX MNXR126234

16. Tyrosine transaminase (TYRTA), EC 2.6.1.1, 2.6.1.5, 2.6.1.57, 2.6.1.9
   2-Oxoglutarate + L-Tyrosine <=> 3-(4-Hydroxyphenyl)pyruvate + L-Glutamate  (cytosol)
   Genes: OCCDPDAO_00362 or OCCDPDAO_05055
   Rhea 15093, 15094; KEGG R00734; MetaNetX MNXR105000

17. Chorismate mutase (CHORM), EC 5.4.99.5
   Chorismate => Prephenate  (cytosol)
   Genes: OCCDPDAO_05052
   Rhea 13897, 13898; KEGG R01715; MetaNetX MNXR96708

18. Prephenate dehydrogenase (PPND), EC 1.3.1.12
   Nicotinamide adenine dinucleotide + Prephenate => 3-(4-Hydroxyphenyl)pyruvate + CO2 + Nicotinamide adenine dinucleotide - reduced  (cytosol)
   Genes: OCCDPDAO_05056
   Rhea 13869, 13870; KEGG R01728; MetaNetX MNXR103121

19. Prephenate dehydratase (PPNDH), EC 4.2.1.51, 4.2.1.91
   H+ + Prephenate => CO2 + H2O + Phenylpyruvate  (cytosol)
   Genes: OCCDPDAO_04787
   Rhea 21648, 21649; KEGG R01373; MetaNetX MNXR126086

20. Indole 3 pyruvate decarboxylase (INDPYRD), EC 4.1.1.43, 4.1.1.74
   H+ + Indolepyruvate <=> CO2 + Indole 3 acetaldehyde  (cytosol)
   Genes: OCCDPDAO_01796
   Rhea 18017, 18018; KEGG R01974; MetaNetX MNXR100837

Genes: OCCDPDAO_03514, OCCDPDAO_03515, OCCDPDAO_05473, OCCDPDAO_03516, OCCDPDAO_05052, OCCDPDAO_00364, OCCDPDAO_00363, OCCDPDAO_01005, OCCDPDAO_00969, OCCDPDAO_03582, OCCDPDAO_04556, OCCDPDAO_03513, OCCDPDAO_01796, OCCDPDAO_00362, OCCDPDAO_05055, OCCDPDAO_05056, OCCDPDAO_04787, OCCDPDAO_03512, OCCDPDAO_05057, OCCDPDAO_01106, OCCDPDAO_04012, OCCDPDAO_03511, OCCDPDAO_03510